Gut microbiome atlas model msp_1578c: Fatty Acid Degradation
Organism: Bacteroides oleiciplenus (metagenomic species pangenome msp_1578c)
9 reactions.
The model file names no subsystems; reactions are grouped by the subsystem or pathway that their identifiers have in BiGG, VMH, KEGG or MetaCyc, so a group may be only a fragment of its pathway.

1. Palmitoyl-CoA:oxygen 2-oxidoreductase (rxn00946), EC 1.3.3.6, 1.3.99.3, 1.3.99.13, 1.3.99.-
   FADH2 + (2E)-Hexadecenoyl-CoA → FAD + Palmitoyl-CoA  (cytosol)

2. (S)-3-Hydroxybutanoyl-CoA hydro-lyase (rxn02167), EC 4.2.1.17
   (S)-3-Hydroxybutyryl-CoA ⇌ H2O + Crotonyl-CoA  (cytosol)

3. Butanoyl-CoA:oxygen 2-oxidoreductase (rxn00872), EC 1.3.3.6, 1.3.99.2, 1.3.99.3, 1.3.99.-
   Crotonyl-CoA + FADH2 → FAD + Butyryl-CoA  (cytosol)

4. Octanoyl-CoA:oxygen 2-oxidoreductase (rxn02679), EC 1.3.3.6, 1.3.99.3, 1.3.99.13, 1.3.99.-
   FADH2 + (2E)-Octenoyl-CoA → FAD + Octanoyl-CoA  (cytosol)

5. Lauroyl-CoA:(acceptor) 2,3-oxidoreductase (rxn02720), EC 1.3.3.6, 1.3.99.3, 1.3.99.13, 1.3.99.-
   FADH2 + (2E)-Dodecenoyl-CoA → FAD + Lauroyl-CoA  (cytosol)

6. Tetradecanoyl-CoA:(acceptor) 2,3-oxidoreductase (rxn02803), EC 1.3.3.6, 1.3.99.3, 1.3.99.13, 1.3.99.-
   FADH2 + (2E)-Tetradecenoyl-CoA → FAD + Myristoyl-CoA  (cytosol)

7. Hexanoyl-CoA:(acceptor) 2,3-oxidoreductase (rxn03251), EC 1.3.3.6, 1.3.99.2, 1.3.99.3, 1.3.99.13, 1.3.99.-
   FADH2 + (2E)-Hexenoyl-CoA → FAD + Hexanoyl-CoA  (cytosol)

8. Decanoyl-CoA:(acceptor) 2,3-oxidoreductase (rxn03253), EC 1.3.3.6, 1.3.99.3, 1.3.99.13, 1.3.99.-
   FADH2 + (2E)-Decenoyl-CoA → FAD + Decanoyl-CoA  (cytosol)

9. Rubredoxin:NAD+ oxidoreductase (rxn06071), EC 1.18.1.1, 1.18.1.4
   NAD + Reduced rubredoxin ⇌ NADH + H+ + Oxidized rubredoxin  (cytosol)